A KEGG organism pathway
Organism: Lactobacillus xylocopicola (Prokaryotes > Bacteria > Bacilli > Lactobacillus) (part 2 of 2)
Projected from a reference pathway through KEGG orthologs, so not all of it need apply to this organism.

Further reactions
- Pyruvate <=> Acetyl phosphate. Pyruvate + Orthophosphate + Oxygen <=> Acetyl phosphate + Hydrogen peroxide + CO2 (R00207, EC 1.2.3.3). Catalysed by pyruvate oxidase: poxB (KIM322_15060).
- Acetyl phosphate <=> Acetate. Acetyl phosphate + H2O <=> Acetate + Orthophosphate (R00317, EC 3.6.1.7). Catalysed by acylphosphatase: acyP (KIM322_09890).
- Pyruvate <=> (S)-Lactate. (S)-Lactate + NAD+ <=> Pyruvate + NADH + H+ (R00703, EC 1.1.1.27). Catalysed by L-lactate dehydrogenase: hicD2 (KIM322_02460), ldh2 (KIM322_08240).
- Pyruvate <=> (R)-Lactate. (R)-Lactate + NAD+ <=> Pyruvate + NADH + H+ (R00704, EC 1.1.1.28). Catalysed by D-lactate dehydrogenase: ldhD (KIM322_00680), KIM322_04470.
- Pyruvate <=> L-Cysteine. L-Cysteine + H2O <=> Hydrogen sulfide + Pyruvate + Ammonia (R00782, EC 4.4.1.13). Catalysed by cysteine-S-conjugate beta-lyase: KIM322_14640.
- L-Cystine <=> Thiocysteine. L-Cystine + H2O <=> Pyruvate + Ammonia + Thiocysteine (R02408, EC 4.4.1.13). Catalysed by cysteine-S-conjugate beta-lyase: KIM322_14640.
- D-Alanine <=> D-Alanyl-D-alanine. ATP + 2 D-Alanine <=> ADP + Orthophosphate + D-Alanyl-D-alanine (R01150, EC 6.3.2.4). Catalysed by D-alanine-D-alanine ligase: ddl (KIM322_01400).
- D-Alanine <=> O-D-Alanyl-poly(ribitol phosphate). ATP + D-Alanine + Poly(ribitol phosphate) <=> AMP + Diphosphate + O-D-Alanyl-poly(ribitol phosphate) (R02718, EC 6.1.1.13). Catalysed by D-alanine--poly(phosphoribitol) ligase subunit 1: dltA (KIM322_14830); D-alanine--poly(phosphoribitol) ligase subunit 2: dltC (KIM322_14810).
- L-Cysteine <=> D-Cysteine (R00903, EC 5.1.1.10). Catalysed by amino-acid racemase: KIM322_00430.
- L-Cysteine + [Enzyme]-cysteine <=> [Enzyme]-S-sulfanylcysteine. [Enzyme]-cysteine + L-Cysteine <=> [Enzyme]-S-sulfanylcysteine + L-Alanine (R07460, EC 2.8.1.7). Catalysed by cysteine desulfurase: nifS (KIM322_06420), iscS (KIM322_06720).
- Phosphoenolpyruvate <=> Pyruvate. Nucleoside triphosphate + Pyruvate <=> NDP + Phosphoenolpyruvate (R02320, EC 2.7.1.40). Catalysed by pyruvate kinase: kpyK.
- Glyoxylate <=> Glycolate. Glycolate + NAD+ <=> Glyoxylate + NADH + H+ (R00717, EC 1.1.1.29). Catalysed by glycerate dehydrogenase: serA.
- L-Glutamine <=> D-Glutamine (R00579, EC 5.1.1.10). Catalysed by amino-acid racemase: KIM322_00430.
- (S)-3-Hydroxyisobutyrate <=> (S)-Methylmalonate semialdehyde. (S)-3-Hydroxyisobutyrate + NAD+ <=> (S)-Methylmalonate semialdehyde + NADH + H+ (R05066, EC 1.1.1.31). Catalysed by 3-hydroxyisobutyrate dehydrogenase: mmsB (KIM322_00650).
- Isoquercitrin <=> Rutin. Rutin + H2O <=> Isoquercitrin + beta-L-Rhamnose (R13063, EC 3.2.1.40). Catalysed by alpha-L-rhamnosidase: KIM322_05930.
- GTP <=> Guanosine 3'-diphosphate 5'-triphosphate. ATP + GTP <=> AMP + Guanosine 3'-diphosphate 5'-triphosphate (R00429, EC 2.7.6.5). Catalysed by GTP diphosphokinase / guanosine-3',5'-bis(diphosphate) 3'-diphosphatase: relA (KIM322_08120); GTP pyrophosphokinase: KIM322_04800.
- Guanosine 3',5'-bis(diphosphate) <=> GDP. Guanosine 3',5'-bis(diphosphate) + H2O <=> GDP + Diphosphate (R00336, EC 3.1.7.2). Catalysed by GTP diphosphokinase / guanosine-3',5'-bis(diphosphate) 3'-diphosphatase: relA.
- GDP <=> GTP. GTP + Pyruvate <=> GDP + Phosphoenolpyruvate (R00430, EC 2.7.1.40). Catalysed by pyruvate kinase: kpyK.
- Guanine <=> GMP. GMP + Diphosphate <=> Guanine + 5-Phospho-alpha-D-ribose 1-diphosphate (R01229, EC 2.4.2.22, 2.4.2.8). Catalysed by hypoxanthine phosphoribosyltransferase: hprT (KIM322_03760); xanthine phosphoribosyltransferase: xpt (KIM322_12210).
- Xanthine <=> Xanthosine 5'-phosphate. Xanthosine 5'-phosphate + Diphosphate <=> Xanthine + 5-Phospho-alpha-D-ribose 1-diphosphate (R02142, EC 2.4.2.22, 2.4.2.8). Catalysed by hypoxanthine phosphoribosyltransferase: hprT; xanthine phosphoribosyltransferase: xpt.
- dGTP <=> dGMP. dGTP + H2O <=> dGMP + Diphosphate (R01855, EC 3.6.1.-). Catalysed by XTP/dITP diphosphohydrolase: KIM322_03520.
- Deoxyguanosine <=> dGMP. ATP + Deoxyguanosine <=> ADP + dGMP (R01967, EC 2.7.1.113). Catalysed by deoxyguanosine kinase: KIM322_14960.
- Dihydrofolate <=> Folate. Dihydrofolate + NAD+ <=> Folate + NADH + H+ (R02235, EC 1.5.1.3). Catalysed by dihydrofolate reductase: dfrA.
- Folate <=> Tetrahydrofolate. Tetrahydrofolate + 2 NAD+ <=> Folate + 2 NADH + 2 H+ (R00937, EC 1.5.1.3). Catalysed by dihydrofolate reductase: dfrA.
- Folinic acid <=> 5,10-Methenyltetrahydrofolate. ATP + Folinic acid + H+ <=> ADP + Orthophosphate + 5,10-Methenyltetrahydrofolate (R02301, EC 6.3.3.2). Catalysed by 5-formyltetrahydrofolate cyclo-ligase: KIM322_09800.
- Tetrahydrofolate <=> 10-Formyltetrahydrofolate. L-Methionyl-tRNA + 10-Formyltetrahydrofolate <=> Tetrahydrofolate + N-Formylmethionyl-tRNA (R03940, EC 2.1.2.9). Catalysed by methionyl-tRNA formyltransferase: fmt (KIM322_09500).
- Folate <=> Tetrahydrofolate. Tetrahydrofolate + 2 NADP+ <=> Folate + 2 NADPH + 2 H+ (R00940, EC 1.5.1.3). Catalysed by dihydrofolate reductase: dfrA.
- Dihydrofolate <=> Folate. Dihydrofolate + NADP+ <=> Folate + NADPH + H+ (R02236, EC 1.5.1.3). Catalysed by dihydrofolate reductase: dfrA.
- AMP <=> Adenine. AMP + Diphosphate <=> Adenine + 5-Phospho-alpha-D-ribose 1-diphosphate (R00190, EC 2.4.2.7). Catalysed by adenine phosphoribosyltransferase: apt (KIM322_08750).
- dATP <=> dADP. dATP + Pyruvate <=> dADP + Phosphoenolpyruvate (R01138, EC 2.7.1.40). Catalysed by pyruvate kinase: kpyK.
- dADP <=> dAMP. ATP + dAMP <=> ADP + dADP (R01547, EC 2.7.4.3). Catalysed by adenylate kinase: adk.
- dAMP <=> Deoxyadenosine. ATP + Deoxyadenosine <=> ADP + dAMP (R02089, EC 2.7.1.76). Catalysed by deoxyadenosine kinase: KIM322_14950.
- 1-(5'-Phosphoribosyl)-5-amino-4-imidazolecarboxamide <=> 5-Amino-4-imidazolecarboxyamide. 1-(5'-Phosphoribosyl)-5-amino-4-imidazolecarboxamide + Diphosphate <=> 5-Amino-4-imidazolecarboxyamide + 5-Phospho-alpha-D-ribose 1-diphosphate (R04378, EC 2.4.2.7). Catalysed by adenine phosphoribosyltransferase: apt.
- IMP <=> Hypoxanthine. IMP + Diphosphate <=> Hypoxanthine + 5-Phospho-alpha-D-ribose 1-diphosphate (R01132, EC 2.4.2.8). Catalysed by hypoxanthine phosphoribosyltransferase: hprT.
- Dimethylallyl diphosphate <=> tRNA containing 6-isopentenyladenosine. Dimethylallyl diphosphate + tRNA adenine <=> Diphosphate + tRNA containing 6-isopentenyladenosine (R01122, EC 2.5.1.75). Catalysed by tRNA dimethylallyltransferase: miaA (KIM322_09760).
- D-Fructose <=> D-Fructose 6-phosphate. ATP + D-Fructose <=> ADP + D-Fructose 6-phosphate (R00760, EC 2.7.1.4). Catalysed by fructokinase: scrK (KIM322_12260).
- D-Fructose 1-phosphate <=> Glycerone phosphate. D-Fructose 1-phosphate <=> Glycerone phosphate + D-Glyceraldehyde (R02568, EC 4.1.2.13). Catalysed by fructose-bisphosphate aldolase, class II: fbaA, KIM322_14360.
- D-Fructose 1-phosphate <=> D-Fructose 1,6-bisphosphate. ATP + D-Fructose 1-phosphate <=> ADP + D-Fructose 1,6-bisphosphate (R13203, EC 2.7.1.56). Catalysed by 1-phosphofructokinase: fruK (KIM322_13350).
- D-Mannose <=> D-Mannose 6-phosphate. Protein N(pi)-phospho-L-histidine + D-Mannose <=> Protein histidine + D-Mannose 6-phosphate (R02630, EC 2.7.1.191). Catalysed by mannose PTS system EIIA component: KIM322_03120, KIM322_03900; mannose PTS system EIIAB component: manL (KIM322_02770); mannose PTS system EIIC component: manM (KIM322_02780), KIM322_03100, KIM322_03270, manY2 (KIM322_12310); mannose PTS system EIID component: manN (KIM322_02790), KIM322_03110, manZ2 (KIM322_12300).
- D-Fructose <=> D-Fructose 1-phosphate. Protein N(pi)-phospho-L-histidine + D-Fructose <=> Protein histidine + D-Fructose 1-phosphate (R03232, EC 2.7.1.202). Catalysed by fructose PTS system EIIBC or EIIC component: fruA (KIM322_13340).
- alpha-D-Glucose 6-phosphate <=> alpha-D-Glucose. Protein N(pi)-phospho-L-histidine + D-Glucose <=> Protein histidine + alpha-D-Glucose 6-phosphate (R02738, EC 2.7.1.199). Catalysed by glucose PTS system EIICB or EIICBA component: KIM322_04440.
- CMP <=> Cytidine. ATP + Cytidine <=> ADP + CMP (R00513, EC 2.7.1.48). Catalysed by uridine kinase: udk (KIM322_03820).
- CMP <=> Cytidine. UTP + Cytidine <=> UDP + CMP (R00516). Catalysed by uridine kinase: udk.
- CMP <=> Cytidine. GTP + Cytidine <=> GDP + CMP (R00517, EC 2.7.1.48). Catalysed by uridine kinase: udk.
- CMP <=> Cytidine. dATP + Cytidine <=> dADP + CMP (R01548). Catalysed by uridine kinase: udk.
- CMP <=> Cytidine. dGTP + Cytidine <=> dGDP + CMP (R02091). Catalysed by uridine kinase: udk.
- CMP <=> Cytidine. dCTP + Cytidine <=> dCDP + CMP (R02371). Catalysed by uridine kinase: udk.
- CMP <=> Cytidine. dUTP + Cytidine <=> dUDP + CMP (R02372). Catalysed by uridine kinase: udk.
- CDP <=> CMP. ATP + CMP <=> ADP + CDP (R00512, EC 2.7.4.25). Catalysed by CMP/dCMP kinase: cmk (KIM322_07260).
- dUDP <=> dUMP. ATP + dUMP <=> ADP + dUDP (R02098, EC 2.7.4.9). Catalysed by dTMP kinase: tmk.
- dUMP <=> dCMP. dCMP + H2O <=> dUMP + Ammonia (R01663, EC 3.5.4.12). Catalysed by dCMP deaminase: KIM322_12730.
- L-Serine <=> D-Serine (R00589, EC 5.1.1.10). Catalysed by amino-acid racemase: KIM322_00430.
- Chitobiose <=> N-Acetyl-D-glucosamine. Chitobiose + H2O <=> 2 N-Acetyl-D-glucosamine (R00022, EC 3.2.1.52). Catalysed by beta-N-acetylhexosaminidase: KIM322_05940.
- Hydroxyproline <=> L-1-Pyrroline-3-hydroxy-5-carboxylate. Hydroxyproline + NAD+ <=> L-1-Pyrroline-3-hydroxy-5-carboxylate + NADH + H+ (R03291, EC 1.5.1.2). Catalysed by pyrroline-5-carboxylate reductase: proC.
- Hydroxyproline <=> L-1-Pyrroline-3-hydroxy-5-carboxylate. Hydroxyproline + NADP+ <=> L-1-Pyrroline-3-hydroxy-5-carboxylate + NADPH + H+ (R03293, EC 1.5.1.2). Catalysed by pyrroline-5-carboxylate reductase: proC.
- alpha-D-Ribose 1-phosphate <=> D-Ribose 5-phosphate (R01057, EC 5.4.2.2). Catalysed by phosphoglucomutase: KIM322_05120.
- UMP <=> Uracil. UMP + Diphosphate <=> Uracil + 5-Phospho-alpha-D-ribose 1-diphosphate (R00966, EC 2.4.2.9). Catalysed by uracil phosphoribosyltransferase: upp (KIM322_06220).
- UMP <=> Uridine. UTP + Uridine <=> UDP + UMP (R00967). Catalysed by uridine kinase: udk.
- UMP <=> Uridine. GTP + Uridine <=> GDP + UMP (R00968, EC 2.7.1.48). Catalysed by uridine kinase: udk.
- UMP <=> Uridine. ITP + Uridine <=> IDP + UMP (R00970). Catalysed by uridine kinase: udk.
- UMP <=> Uridine. dGTP + Uridine <=> dGDP + UMP (R01880). Catalysed by uridine kinase: udk.
- UMP <=> Uridine. dTTP + Uridine <=> dTDP + UMP (R02097). Catalysed by uridine kinase: udk.
- UMP <=> Uridine. dCTP + Uridine <=> dCDP + UMP (R02327). Catalysed by uridine kinase: udk.
- UMP <=> Uridine. dUTP + Uridine <=> dUDP + UMP (R02332). Catalysed by uridine kinase: udk.
- Thiamin diphosphate <=> Thiamin monophosphate. Thiamin diphosphate + H2O <=> Thiamin monophosphate + Orthophosphate (R00615, EC 3.6.1.-). Catalysed by ribosome biogenesis GTPase / thiamine phosphate phosphatase: rsgA_1, rsgA_2.
- Thiamin diphosphate <=> Thiamin triphosphate. Thiamin diphosphate + ADP <=> Thiamin triphosphate + AMP (R11319, EC 2.7.4.3). Catalysed by adenylate kinase: adk.
- myo-Inositol <=> 2,4,6/3,5-Pentahydroxycyclohexanone. myo-Inositol + NAD+ <=> 2,4,6/3,5-Pentahydroxycyclohexanone + NADH + H+ (R01183, EC 1.1.1.18). Catalysed by myo-inositol 2-dehydrogenase / D-chiro-inositol 1-dehydrogenase: iolG (KIM322_01860).
- 2,4,6/3,5-Pentahydroxycyclohexanone <=> 3D-3,5/4-Trihydroxycyclohexane-1,2-dione. 2,4,6/3,5-Pentahydroxycyclohexanone <=> 3D-3,5/4-Trihydroxycyclohexane-1,2-dione + H2O (R02782, EC 4.2.1.44). Catalysed by inosose dehydratase: iolE (KIM322_01810).
- Menaquinone <=> Menaquinol. Menaquinone + H+ + NADH <=> Menaquinol + NAD+ (R02964, EC 1.6.5.2). Catalysed by NAD(P)H dehydrogenase (quinone): KIM322_10420.
- meso-2,6-Diaminoheptanedioate <=> UDP-N-acetylmuramoyl-L-alanyl-gamma-D-glutamyl-meso-2,6-diaminopimelate. ATP + UDP-N-acetylmuramoyl-L-alanyl-D-glutamate + meso-2,6-Diaminoheptanedioate <=> ADP + Orthophosphate + UDP-N-acetylmuramoyl-L-alanyl-gamma-D-glutamyl-meso-2,6-diaminopimelate (R02788, EC 6.3.2.13). Catalysed by UDP-N-acetylmuramoyl-L-alanyl-D-glutamate--2,6-diaminopimelate ligase: murE (KIM322_02260).
- UDP-N-acetylmuramoyl-L-alanyl-gamma-D-glutamyl-meso-2,6-diaminopimelate <=> UDP-N-acetylmuramoyl-L-alanyl-D-glutamyl-6-carboxy-L-lysyl-D-alanyl-D-alanine. ATP + UDP-N-acetylmuramoyl-L-alanyl-gamma-D-glutamyl-meso-2,6-diaminopimelate + D-Alanyl-D-alanine <=> ADP + Orthophosphate + UDP-N-acetylmuramoyl-L-alanyl-D-glutamyl-6-carboxy-L-lysyl-D-alanyl-D-alanine (R04617, EC 6.3.2.10). Catalysed by UDP-N-acetylmuramoyl-tripeptide--D-alanyl-D-alanine ligase: murF (KIM322_12050).
- UDP-N-acetylmuramoyl-L-alanyl-D-glutamyl-6-carboxy-L-lysyl-D-alanyl-D-alanine <=> Undecaprenyl-diphospho-N-acetylmuramoyl-L-alanyl-D-glutamyl-meso-2,6-diaminopimeloyl-D-alanyl-D-alanine. UDP-N-acetylmuramoyl-L-alanyl-D-glutamyl-6-carboxy-L-lysyl-D-alanyl-D-alanine + di-trans,poly-cis-Undecaprenyl phosphate <=> UMP + Undecaprenyl-diphospho-N-acetylmuramoyl-L-alanyl-D-glutamyl-meso-2,6-diaminopimeloyl-D-alanyl-D-alanine (R05630, EC 2.7.8.13). Catalysed by phospho-N-acetylmuramoyl-pentapeptide-transferase: mraY (KIM322_06570).
- Undecaprenyl-diphospho-N-acetylmuramoyl-L-alanyl-D-glutamyl-meso-2,6-diaminopimeloyl-D-alanyl-D-alanine <=> Undecaprenyl-diphospho-N-acetylmuramoyl-(N-acetylglucosamine)-L-alanyl-D-glutamyl-meso-2,6-diaminopimeloyl-D-alanyl-D-alanine. Undecaprenyl-diphospho-N-acetylmuramoyl-L-alanyl-D-glutamyl-meso-2,6-diaminopimeloyl-D-alanyl-D-alanine + UDP-N-acetyl-alpha-D-glucosamine <=> Undecaprenyl-diphospho-N-acetylmuramoyl-(N-acetylglucosamine)-L-alanyl-D-glutamyl-meso-2,6-diaminopimeloyl-D-alanyl-D-alanine + UDP (R05032, EC 2.4.1.227). Catalysed by UDP-N-acetylglucosamine--N-acetylmuramyl-(pentapeptide) pyrophosphoryl-undecaprenol N-acetylglucosamine transferase: murG (KIM322_06590).
- Sucrose <=> D-Glucose + D-Fructose. Sucrose + H2O <=> D-Fructose + D-Glucose (R00801, EC 3.2.1.26). Catalysed by beta-fructofuranosidase: KIM322_01000, KIM322_01020, KIM322_12270.
- Nicotinate D-ribonucleotide <=> Nicotinate. Nicotinate D-ribonucleotide + Diphosphate + ADP + Orthophosphate <=> Nicotinate + 5-Phospho-alpha-D-ribose 1-diphosphate + ATP + H2O + H+ (R01724, EC 6.3.4.21). Catalysed by nicotinate phosphoribosyltransferase: nadC (KIM322_03400).
- NAD+ <=> NADP+. ATP + NAD+ <=> ADP + NADP+ (R00104, EC 2.7.1.23). Catalysed by NAD+ kinase: nadK (KIM322_04810).
- NAD+ <=> Nicotinamide. NAD+ + Histone N6-acetyl-L-lysine + H2O <=> Nicotinamide + Histone-L-lysine + O-Acetyl-ADP-ribose + H+ (R10633, EC 2.3.1.286). Catalysed by NAD-dependent protein deacetylase/lipoamidase: KIM322_01230.
- NAD+ <=> Nicotinamide. NAD+ + Protein N6-acetyl-L-lysine + H2O <=> Nicotinamide + Protein lysine + O-Acetyl-ADP-ribose + H+ (R10634, EC 2.3.1.286). Catalysed by NAD-dependent protein deacetylase/lipoamidase: KIM322_01230.
- dGDP <=> dGTP. dGTP + Pyruvate <=> dGDP + Phosphoenolpyruvate (R01858, EC 2.7.1.40). Catalysed by pyruvate kinase: kpyK.
- dGDP <=> dGMP. ATP + dGMP <=> ADP + dGDP (R02090, EC 2.7.4.8). Catalysed by guanylate kinase: gmk, KIM322_13050.
- dCDP <=> dCMP. ATP + dCMP <=> ADP + dCDP (R01665, EC 2.7.4.25). Catalysed by CMP/dCMP kinase: cmk.
- L-Alanine <=> D-Alanine (R00401, EC 5.1.1.1). Catalysed by alanine racemase: alr (KIM322_12020).
- L-Citrulline <=> L-Arginine. L-Arginine + H2O <=> L-Citrulline + Ammonia (R00552, EC 3.5.3.6). Catalysed by arginine deiminase: arcA (KIM322_12460).
- L-Arginine <=> D-Arginine (R00567, EC 5.1.1.10). Catalysed by amino-acid racemase: KIM322_00430.
- Thiamine <=> 5-(2-Hydroxyethyl)-4-methylthiazole + 4-Amino-5-hydroxymethyl-2-methylpyrimidine. Thiamine + H2O <=> 4-Amino-5-hydroxymethyl-2-methylpyrimidine + 5-(2-Hydroxyethyl)-4-methylthiazole + H+ (R02133, EC 3.5.99.2). Catalysed by thiaminase (transcriptional activator TenA): tenA (KIM322_14090).
- 4-Amino-5-aminomethyl-2-methylpyrimidine <=> 4-Amino-5-hydroxymethyl-2-methylpyrimidine. 4-Amino-5-aminomethyl-2-methylpyrimidine + H2O <=> 4-Amino-5-hydroxymethyl-2-methylpyrimidine + Ammonia (R09993, EC 3.5.99.2). Catalysed by thiaminase (transcriptional activator TenA): tenA.
- Thymidine <=> dTMP. ATP + Thymidine <=> ADP + dTMP (R01567, EC 2.7.1.21). Catalysed by thymidine kinase: tdk (KIM322_06180).
- Tetrahydrobiopterin <=> 7,8-Dihydrobiopterin. Tetrahydrobiopterin + NADP+ <=> 7,8-Dihydrobiopterin + NADPH + H+ (R11765, EC 1.5.1.3). Catalysed by dihydrofolate reductase: dfrA.
- Naringenin 7-O-beta-D-glucoside <=> Naringin. Naringin + H2O <=> Naringenin 7-O-beta-D-glucoside + beta-L-Rhamnose (R13064, EC 3.2.1.40). Catalysed by alpha-L-rhamnosidase: KIM322_05930.
- Reduced FMN <=> FMN. Reduced FMN + NADP+ <=> FMN + NADPH + H+ (R05706, EC 1.5.1.38). Catalysed by FMN reductase (NADPH): KIM322_02850.
- Propanoate <=> Propanoyl phosphate. ATP + Propanoate <=> ADP + Propanoyl phosphate (R01353, EC 2.7.2.1). Catalysed by acetate kinase: ackB.
- D-Galactosamine 6-phosphate <=> D-Tagatose 6-phosphate. D-Galactosamine 6-phosphate + H2O <=> D-Tagatose 6-phosphate + Ammonia (R08365, EC 3.5.99.-). Catalysed by D-galactosamine 6-phosphate deaminase/isomerase: KIM322_03080.
- D-Tagatose 6-phosphate <=> D-Tagatose 1,6-bisphosphate. D-Tagatose 6-phosphate + ATP <=> D-Tagatose 1,6-bisphosphate + ADP (R03236, EC 2.7.1.11). Catalysed by 6-phosphofructokinase 1: pfkA.
- D-Tagatose 1,6-bisphosphate <=> D-Glyceraldehyde 3-phosphate. D-Tagatose 1,6-bisphosphate <=> Glycerone phosphate + D-Glyceraldehyde 3-phosphate (R01069, EC 4.1.2.40). Catalysed by tagatose 1,6-diphosphate aldolase: lacD (KIM322_03150).
- D-Tagatose 6-phosphate <=> D-Tagatose 1,6-bisphosphate. CTP + D-Tagatose 6-phosphate <=> CDP + D-Tagatose 1,6-bisphosphate (R03237, EC 2.7.1.11). Catalysed by 6-phosphofructokinase 1: pfkA.
- D-Tagatose 6-phosphate <=> D-Tagatose 1,6-bisphosphate. UTP + D-Tagatose 6-phosphate <=> UDP + D-Tagatose 1,6-bisphosphate (R03238, EC 2.7.1.11). Catalysed by 6-phosphofructokinase 1: pfkA.
- D-Tagatose 6-phosphate <=> D-Tagatose 1,6-bisphosphate. ITP + D-Tagatose 6-phosphate <=> IDP + D-Tagatose 1,6-bisphosphate (R03239, EC 2.7.1.11). Catalysed by 6-phosphofructokinase 1: pfkA.
- 3'-Phosphoadenylyl sulfate <=> Adenylyl sulfate. 3'-Phosphoadenylyl sulfate + H2O <=> Adenylyl sulfate + Orthophosphate (R00508, EC 3.1.3.7). Catalysed by bifunctional oligoribonuclease and PAP phosphatase NrnA: KIM322_10510.
- D-Galactose 6-phosphate <=> D-Tagatose 6-phosphate (R03240, EC 5.3.1.26). Catalysed by galactose-6-phosphate isomerase: KIM322_03050, KIM322_03060.
- Raffinose <=> Melibiose. Raffinose + H2O <=> Melibiose + D-Fructose (R02410, EC 3.2.1.26). Catalysed by beta-fructofuranosidase: KIM322_01000, KIM322_01020, KIM322_12270.
- Stachyose <=> D-Gal alpha 1->6D-Gal alpha 1->6D-Glucose. Stachyose + H2O <=> D-Gal alpha 1->6D-Gal alpha 1->6D-Glucose + D-Fructose (R03635, EC 3.2.1.26). Catalysed by beta-fructofuranosidase: KIM322_01000, KIM322_01020, KIM322_12270.
- sn-Glycerol 3-phosphate <=> Glycerone phosphate. sn-Glycerol 3-phosphate + NAD+ <=> Glycerone phosphate + NADH + H+ (R00842, EC 1.1.1.94). Catalysed by glycerol-3-phosphate dehydrogenase (NAD(P)+): gpsA (KIM322_05100).
- sn-Glycerol 3-phosphate <=> Glycerone phosphate. sn-Glycerol 3-phosphate + NADP+ <=> Glycerone phosphate + NADPH + H+ (R00844, EC 1.1.1.94). Catalysed by glycerol-3-phosphate dehydrogenase (NAD(P)+): gpsA.
- sn-Glycerol 3-phosphate <=> Glycerone phosphate. sn-Glycerol 3-phosphate + Oxygen <=> Glycerone phosphate + Hydrogen peroxide (R00846, EC 1.1.3.21). Catalysed by alpha-glycerophosphate oxidase: KIM322_05850.
- sn-Glycerol 3-phosphate <=> Glycerol. ATP + Glycerol <=> ADP + sn-Glycerol 3-phosphate (R00847, EC 2.7.1.30). Catalysed by glycerol kinase: glpK1 (KIM322_05840), glpK (KIM322_14050).
- sn-Glycerol 3-phosphate <=> 1-Acyl-sn-glycerol 3-phosphate. Acyl phosphate + sn-Glycerol 3-phosphate <=> 1-Acyl-sn-glycerol 3-phosphate + Orthophosphate (R12241, EC 2.3.1.275). Catalysed by acyl phosphate:glycerol-3-phosphate acyltransferase: plsY2 (KIM322_07450).
- 1,2-Diacyl-sn-glycerol <=> Phosphatidate. ATP + 1,2-Diacyl-sn-glycerol <=> ADP + Phosphatidate (R02240, EC 2.7.1.107). Catalysed by diacylglycerol kinase (ATP): KIM322_04340.
- Diglucosyldiacylglycerol <=> Glycerophosphoglycoglycerolipid. Phosphatidylglycerol + Diglucosyldiacylglycerol <=> 1,2-Diacyl-sn-glycerol + Glycerophosphoglycoglycerolipid (R05081, EC 2.7.8.20). Catalysed by lipoteichoic acid synthase: KIM322_03700, KIM322_05890.
- 1,2-Diacyl-sn-glycerol <=> 1,2-Diacyl-3-alpha-D-glucosyl-sn-glycerol. UDP-glucose + 1,2-Diacyl-sn-glycerol <=> UDP + 1,2-Diacyl-3-alpha-D-glucosyl-sn-glycerol (R10850, EC 2.4.1.337). Catalysed by 1,2-diacylglycerol 3-alpha-glucosyltransferase: KIM322_03670.
- alpha-Kojibiosyldiacylglycerol <=> Glycerophosphoglycoglycerolipid. Phosphatidylglycerol + alpha-Kojibiosyldiacylglycerol <=> 1,2-Diacyl-sn-glycerol + Glycerophosphoglycoglycerolipid (R10849, EC 2.7.8.20). Catalysed by lipoteichoic acid synthase: KIM322_03700, KIM322_05890.
- N-Acetyl-D-glucosamine 6-phosphate <=> D-Glucosamine 6-phosphate. N-Acetyl-D-glucosamine 6-phosphate + H2O <=> D-Glucosamine 6-phosphate + Acetate (R02059, EC 3.5.1.25). Catalysed by N-acetylglucosamine-6-phosphate deacetylase: KIM322_13870.
- N-Acetyl-D-glucosamine 6-phosphate <=> N-Acetyl-D-mannosamine 6-phosphate (R02087, EC 5.1.3.9). Catalysed by N-acylglucosamine-6-phosphate 2-epimerase: nanE (KIM322_04430).
- CDP-diacylglycerol <=> Phosphatidylglycerophosphate. CDP-diacylglycerol + sn-Glycerol 3-phosphate <=> CMP + Phosphatidylglycerophosphate (R01801, EC 2.7.8.5). Catalysed by CDP-diacylglycerol---glycerol-3-phosphate 3-phosphatidyltransferase: pgsA (KIM322_04910).
- Cardiolipin <=> Phosphatidylglycerol. 2 Phosphatidylglycerol <=> Cardiolipin + Glycerol (R07390, EC 2.7.8.-). Catalysed by cardiolipin synthase A/B: KIM322_01280.
- D-Glucose 6-phosphate <=> D-Fructose 6-phosphate (R00771, EC 5.3.1.9). Catalysed by glucose-6-phosphate isomerase: pgi.
- Cys-Gly <=> Glycine + L-Cysteine. Cys-Gly + H2O <=> L-Cysteine + Glycine (R00899, EC 3.4.11.2). Catalysed by aminopeptidase N: pepN (KIM322_01560).
- R-S-Cysteinylglycine <=> S-Substituted L-cysteine. R-S-Cysteinylglycine + H2O <=> S-Substituted L-cysteine + Glycine (R04951, EC 3.4.11.2). Catalysed by aminopeptidase N: pepN.
- Peptide <=> L-Proline. Peptide + H2O <=> L-Proline + Peptide (R00135, EC 3.4.11.5). Catalysed by proline iminopeptidase: KIM322_02530, KIM322_10270.
- L-Asparagine <=> L-Aspartate. ATP + L-Aspartate + Ammonia <=> AMP + Diphosphate + L-Asparagine (R00483, EC 6.3.1.1). Catalysed by aspartate--ammonia ligase: asnA (KIM322_01240).
- L-Asparagine <=> L-Aspartate. L-Asparagine + H2O <=> L-Aspartate + Ammonia (R00485, EC 3.5.1.1). Catalysed by L-asparaginase: KIM322_13510.
- L-Asparagine <=> L-Aspartate. ATP + L-Aspartate + L-Glutamine + H2O <=> AMP + Diphosphate + L-Asparagine + L-Glutamate (R00578, EC 6.3.5.4). Catalysed by asparagine synthase (glutamine-hydrolysing): asnH (KIM322_13740).
- ITP <=> IMP. ITP + H2O <=> IMP + Diphosphate (R00720, EC 3.6.1.66). Catalysed by XTP/dITP diphosphohydrolase: KIM322_03520.
- D-Ribose <=> D-Ribose 5-phosphate. ATP + D-Ribose <=> ADP + D-Ribose 5-phosphate (R01051, EC 2.7.1.15). Catalysed by ribokinase: rbsK (KIM322_12070).
- ADP-ribose <=> D-Ribose 5-phosphate. ADP-ribose + H2O <=> AMP + D-Ribose 5-phosphate (R01054, EC 3.6.1.13, 3.6.1.-). Catalysed by ADP-ribose diphosphatase: KIM322_06690.
- D-Mannitol 1-phosphate <=> D-Fructose 6-phosphate. D-Mannitol 1-phosphate + NAD+ <=> D-Fructose 6-phosphate + NADH + H+ (R00758, EC 1.1.1.17). Catalysed by mannitol-1-phosphate 5-dehydrogenase: mtlD (KIM322_02380).
- Nicotinamide D-ribonucleotide <=> NAD+. ATP + Nicotinamide D-ribonucleotide <=> Diphosphate + NAD+ (R00137, EC 2.7.7.18). Catalysed by nicotinate-nucleotide adenylyltransferase: nadD.
- Deoxyuridine <=> dUMP. ATP + Deoxyuridine <=> ADP + dUMP (R02099, EC 2.7.1.21). Catalysed by thymidine kinase: tdk.
- Mannitol <=> D-Mannitol 1-phosphate. Protein N(pi)-phospho-L-histidine + Mannitol <=> Protein histidine + D-Mannitol 1-phosphate (R02704, EC 2.7.1.197). Catalysed by mannitol PTS system EIIA component: pts2A (KIM322_02370); mannitol PTS system EIICBA or EIICB component: mtlA (KIM322_02360).
- beta-D-Fructose 6-phosphate <=> alpha-D-Glucose 6-phosphate. alpha-D-Glucose 6-phosphate <=> beta-D-Fructose 6-phosphate (R02740, EC 5.3.1.9). Catalysed by glucose-6-phosphate isomerase: pgi.
- 2-Deoxy-D-ribose 5-phosphate <=> D-Glyceraldehyde 3-phosphate. 2-Deoxy-D-ribose 5-phosphate <=> D-Glyceraldehyde 3-phosphate + Acetaldehyde (R01066, EC 4.1.2.4). Catalysed by deoxyribose-phosphate aldolase: KIM322_00820.
- 2-Deoxy-D-ribose 5-phosphate <=> Deoxyribose. 2-Deoxy-D-ribose 5-phosphate + ADP <=> Deoxyribose + ATP (R02750, EC 2.7.1.15). Catalysed by ribokinase: rbsK.
- 3-Oxoacyl-[acyl-carrier protein] <=> (3R)-3-Hydroxyacyl-[acyl-carrier protein]. (3R)-3-Hydroxyacyl-[acyl-carrier protein] + NADP+ <=> 3-Oxoacyl-[acyl-carrier protein] + NADPH + H+ (R02767, EC 1.1.1.100). Catalysed by 3-oxoacyl-[acyl-carrier protein] reductase: fabG.
- UDP-N-acetylmuramoyl-L-alanine <=> UDP-N-acetylmuramoyl-L-alanyl-D-glutamate. ATP + UDP-N-acetylmuramoyl-L-alanine + D-Glutamate <=> ADP + Orthophosphate + UDP-N-acetylmuramoyl-L-alanyl-D-glutamate (R02783, EC 6.3.2.9). Catalysed by UDP-N-acetylmuramoylalanine--D-glutamate ligase: murD (KIM322_06580).
- UDP-N-acetylmuramoyl-L-alanyl-gamma-D-glutamyl-L-lysine <=> UDPMurNAc(oyl-L-Ala-D-gamma-Glu-L-Lys-D-Ala-D-Ala). ATP + UDP-N-acetylmuramoyl-L-alanyl-gamma-D-glutamyl-L-lysine + D-Alanyl-D-alanine <=> ADP + Orthophosphate + UDPMurNAc(oyl-L-Ala-D-gamma-Glu-L-Lys-D-Ala-D-Ala) (R04573, EC 6.3.2.10). Catalysed by UDP-N-acetylmuramoyl-tripeptide--D-alanyl-D-alanine ligase: murF.
- UDPMurNAc(oyl-L-Ala-D-gamma-Glu-L-Lys-D-Ala-D-Ala) <=> MurAc(oyl-L-Ala-D-gamma-Glu-L-Lys-D-Ala-D-Ala)-diphospho-undecaprenol. UDPMurNAc(oyl-L-Ala-D-gamma-Glu-L-Lys-D-Ala-D-Ala) + di-trans,poly-cis-Undecaprenyl phosphate <=> UMP + MurAc(oyl-L-Ala-D-gamma-Glu-L-Lys-D-Ala-D-Ala)-diphospho-undecaprenol (R05629, EC 2.7.8.13). Catalysed by phospho-N-acetylmuramoyl-pentapeptide-transferase: mraY.
- MurAc(oyl-L-Ala-D-gamma-Glu-L-Lys-D-Ala-D-Ala)-diphospho-undecaprenol <=> Undecaprenyl-diphospho-N-acetylmuramoyl-(N-acetylglucosamine)-L-alanyl-gamma-D-glutamyl-L-lysyl-D-alanyl-D-alanine. MurAc(oyl-L-Ala-D-gamma-Glu-L-Lys-D-Ala-D-Ala)-diphospho-undecaprenol + UDP-N-acetyl-alpha-D-glucosamine <=> Undecaprenyl-diphospho-N-acetylmuramoyl-(N-acetylglucosamine)-L-alanyl-gamma-D-glutamyl-L-lysyl-D-alanyl-D-alanine + UDP (R05662, EC 2.4.1.227). Catalysed by UDP-N-acetylglucosamine--N-acetylmuramyl-(pentapeptide) pyrophosphoryl-undecaprenol N-acetylglucosamine transferase: murG.
- Undecaprenyl-diphospho-N-acetylmuramoyl-(N-acetylglucosamine)-L-alanyl-gamma-D-glutamyl-L-lysyl-D-alanyl-D-alanine <=> Undecaprenyl-diphospho-N-acetylmuramoyl-(N-acetylglucosamine)-L-alanyl-D-isoglutaminyl-L-lysyl-D-alanyl-D-alanine. ATP + Undecaprenyl-diphospho-N-acetylmuramoyl-(N-acetylglucosamine)-L-alanyl-gamma-D-glutamyl-L-lysyl-D-alanyl-D-alanine + Ammonia <=> ADP + Orthophosphate + Undecaprenyl-diphospho-N-acetylmuramoyl-(N-acetylglucosamine)-L-alanyl-D-isoglutaminyl-L-lysyl-D-alanyl-D-alanine (R05030, EC 6.3.5.13). Catalysed by lipid II isoglutaminyl synthase (glutamine-hydrolysing): cobQ (KIM322_14070); lipid II isoglutaminyl synthase (glutamine-hydrolysing): KIM322_06170.
- XTP <=> Xanthosine 5'-phosphate. XTP + H2O <=> Xanthosine 5'-phosphate + Diphosphate (R02720, EC 3.6.1.66). Catalysed by XTP/dITP diphosphohydrolase: KIM322_03520.
- Pantetheine <=> Pantetheine 4'-phosphate. ATP + Pantetheine <=> ADP + Pantetheine 4'-phosphate (R02971, EC 2.7.1.33). Catalysed by type I pantothenate kinase: coaA.
- 3-Mercaptolactate <=> Mercaptopyruvate. 3-Mercaptolactate + NAD+ <=> Mercaptopyruvate + NADH + H+ (R03104, EC 1.1.1.27). Catalysed by L-lactate dehydrogenase: hicD2, ldh2.
- UDP-N-acetylmuramoyl-L-alanine <=> UDP-N-acetylmuramate. ATP + UDP-N-acetylmuramate + L-Alanine <=> ADP + Orthophosphate + UDP-N-acetylmuramoyl-L-alanine (R03193, EC 6.3.2.8). Catalysed by UDP-N-acetylmuramate--alanine ligase: murC (KIM322_10110).
- 2-Carboxy-2,5-dihydro-5-oxofuran-2-acetate <=> 2-Oxo-2,3-dihydrofuran-5-acetate. 2-Carboxy-2,5-dihydro-5-oxofuran-2-acetate <=> 2-Oxo-2,3-dihydrofuran-5-acetate + CO2 (R03470, EC 4.1.1.44). Catalysed by 4-carboxymuconolactone decarboxylase: KIM322_00400, KIM322_00490, pcaC (KIM322_00590).
- 2',3'-Cyclic AMP <=> 3'-AMP. 2',3'-Cyclic AMP + H2O <=> 3'-AMP (R03537, EC 3.1.4.16). Catalysed by 2',3'-cyclic-nucleotide 2'-phosphodiesterase / 3'-nucleotidase: KIM322_04040.
- 3'-AMP <=> Adenosine. 3'-AMP + H2O <=> Adenosine + Orthophosphate (R01562, EC 3.1.3.6). Catalysed by 2',3'-cyclic-nucleotide 2'-phosphodiesterase / 3'-nucleotidase: KIM322_04040.
- 2',3'-Cyclic UMP <=> 3'-UMP. 2',3'-Cyclic UMP + H2O <=> 3'-UMP (R03538, EC 3.1.4.16). Catalysed by 2',3'-cyclic-nucleotide 2'-phosphodiesterase / 3'-nucleotidase: KIM322_04040.
- 3'-UMP <=> Uridine. 3'-UMP + H2O <=> Uridine + Orthophosphate (R01877, EC 3.1.3.6). Catalysed by 2',3'-cyclic-nucleotide 2'-phosphodiesterase / 3'-nucleotidase: KIM322_04040.
- Carbamate <=> Carbamoyl phosphate. ATP + Carbamate <=> ADP + Carbamoyl phosphate (R01395, EC 2.7.2.2, 6.3.5.5). Catalysed by carbamate kinase: arcC2; carbamoyl-phosphate synthase large subunit: KIM322_07550; carbamoyl-phosphate synthase small subunit: KIM322_07560.
- Phylloquinone <=> Phylloquinol. Phylloquinone + NADH + H+ <=> Phylloquinol + NAD+ (R03816, EC 1.6.5.2). Catalysed by NAD(P)H dehydrogenase (quinone): KIM322_10420.
- Glutaminyl-tRNA <=> L-Glutamyl-tRNA(Gln). Glutaminyl-tRNA + L-Glutamate + Orthophosphate + ADP <=> L-Glutamyl-tRNA(Gln) + L-Glutamine + ATP + H2O (R03905, EC 6.3.5.7). Catalysed by aspartyl-tRNA(Asn)/glutamyl-tRNA(Gln) amidotransferase subunit A: gatA (KIM322_04320); aspartyl-tRNA(Asn)/glutamyl-tRNA(Gln) amidotransferase subunit B: gatB (KIM322_04330); aspartyl-tRNA(Asn)/glutamyl-tRNA(Gln) amidotransferase subunit C: gatC (KIM322_04310).
- L-Glutamyl-tRNA(Gln) <=> L-Glutamate. ATP + L-Glutamate + tRNA(Gln) <=> AMP + Diphosphate + L-Glutamyl-tRNA(Gln) (R03651, EC 6.1.1.24). Catalysed by nondiscriminating glutamyl-tRNA synthetase: gltX.
- 2',3'-Cyclic CMP <=> 3'-CMP. 2',3'-Cyclic CMP + H2O <=> 3'-CMP (R03929, EC 3.1.4.16). Catalysed by 2',3'-cyclic-nucleotide 2'-phosphodiesterase / 3'-nucleotidase: KIM322_04040.
- 3'-CMP <=> Cytidine. 3'-CMP + H2O <=> Cytidine + Orthophosphate (R02370, EC 3.1.3.6). Catalysed by 2',3'-cyclic-nucleotide 2'-phosphodiesterase / 3'-nucleotidase: KIM322_04040.
- L-Selenocystathionine <=> Selenohomocysteine. L-Selenocystathionine + H2O <=> Selenohomocysteine + Ammonia + Pyruvate (R04941, EC 4.4.1.13). Catalysed by cysteine-S-conjugate beta-lyase: KIM322_14640.
- L-Selenomethionine <=> Selenomethionyl-tRNA(Met). ATP + L-Selenomethionine + tRNA(Met) <=> AMP + Diphosphate + Selenomethionyl-tRNA(Met) (R04773, EC 6.1.1.10). Catalysed by methionyl-tRNA synthetase: metG (KIM322_12700).
- 2',3'-Cyclic GMP <=> Guanosine 3'-phosphate. 2',3'-Cyclic GMP + H2O <=> Guanosine 3'-phosphate (R05135, EC 3.1.4.16). Catalysed by 2',3'-cyclic-nucleotide 2'-phosphodiesterase / 3'-nucleotidase: KIM322_04040.
- Guanosine 3'-phosphate <=> Guanosine. Guanosine 3'-phosphate + H2O <=> Guanosine + Orthophosphate (R02148, EC 3.1.3.6). Catalysed by 2',3'-cyclic-nucleotide 2'-phosphodiesterase / 3'-nucleotidase: KIM322_04040.
- Chloroacetic acid <=> Glycolate. Chloroacetic acid + H2O <=> Glycolate + Hydrochloric acid (R05287, EC 3.8.1.2). Catalysed by 2-haloacid dehalogenase: KIM322_11220.
- D-Sorbitol <=> Sorbitol 6-phosphate. Protein N(pi)-phospho-L-histidine + D-Sorbitol <=> Protein histidine + Sorbitol 6-phosphate (R05820, EC 2.7.1.198). Catalysed by glucitol/sorbitol PTS system EIIA component: pthA (KIM322_04840).
- FADH2 <=> FAD. FADH2 + NAD+ <=> FAD + NADH + H+ (R09748, EC 1.5.1.36). Catalysed by flavin reductase (NADH) subunit 1: KIM322_02030; flavin reductase (NADH) subunit 2: KIM322_02040.
- Reduced riboflavin <=> Riboflavin. Reduced riboflavin + NAD+ <=> Riboflavin + NADH + H+ (R09750, EC 1.5.1.36). Catalysed by flavin reductase (NADH) subunit 1: KIM322_02030; flavin reductase (NADH) subunit 2: KIM322_02040.
- 1D-chiro-Inositol <=> 1-Keto-D-chiro-inositol. 1D-chiro-Inositol + NAD+ <=> 1-Keto-D-chiro-inositol + NADH + H+ (R09951, EC 1.1.1.369). Catalysed by myo-inositol 2-dehydrogenase / D-chiro-inositol 1-dehydrogenase: iolG.
- 1-Keto-D-chiro-inositol <=> 2,4,6/3,5-Pentahydroxycyclohexanone (R09952, EC 5.3.99.11). Catalysed by 2-keto-myo-inositol isomerase: KIM322_01880, KIM322_01890, KIM322_01900.
- (S)-2-Aminobutanoate <=> 2-Oxobutanoate. (S)-2-Aminobutanoate + 2-Oxoglutarate <=> 2-Oxobutanoate + L-Glutamate (R10991, EC 2.6.1.42). Catalysed by branched-chain amino acid aminotransferase: ilvE.
- Acyl-[acyl-carrier protein] <=> Acyl phosphate. Acyl-[acyl-carrier protein] + Orthophosphate <=> Acyl phosphate + Acyl-carrier protein (R12240, EC 2.3.1.274). Catalysed by phosphate acyltransferase: plsX (KIM322_09380).

Other genes on the map
- KIM322_08640: proton-efflux P-type ATPase [K01535; EC 7.1.2.1]
- atpB (KIM322_06230): ATP synthase subunit a [K02108]
- atpF (KIM322_06250): ATP synthase subunit b [K02109]
- KIM322_06240: ATP synthase subunit c [K02110]
- atpA (KIM322_06270): ATP synthase subunit alpha [K02111; EC 7.1.2.2, 7.2.2.1]
- atpD (KIM322_06290): ATP synthase subunit beta [K02112; EC 7.1.2.2, 7.2.2.1]
- atpH (KIM322_06260): ATP synthase subunit delta [K02113]
- atpC (KIM322_06300): ATP synthase epsilon chain [K02114]
- atpG (KIM322_06280): ATP synthase gamma chain [K02115]
- nagB (KIM322_14910): glucosamine-6-phosphate deaminase [K02564; EC 3.5.99.6]
- KIM322_07660: penicillin-binding protein 1A [K05366; EC 2.4.99.28, 3.4.16.4]
- vanY (KIM322_10370): D-alanyl-D-alanine carboxypeptidase [K07258; EC 3.4.16.4]
- KIM322_06560: penicillin-binding protein [K08724]
- pbpF (KIM322_10240): penicillin-binding protein [K12555; EC 2.4.99.28, 3.4.16.4]
- KIM322_09820: penicillin-binding protein [K21465]

The pathway described above: Metabolic pathways - Lactobacillus xylocopicola
KEGG pathway lxo01100

Modules complete in this genome
- C10-C20 isoprenoid biosynthesis, bacteria (M00364)
- Glycolysis, core module involving three-carbon compounds (M00002)
- PRPP biosynthesis, ribose-5P => PRPP (M00005)
- Pentose phosphate pathway, oxidative phase, glucose-6P => ribulose-5P (M00006)
- UDP-Gal biosynthesis, Gal => UDP-Gal (M00554)
- F-type ATPase, prokaryotes and chloroplasts (M00157)
- Phosphate acetyltransferase-acetate kinase pathway, acetyl-CoA => acetate (M00579)
- UDP-GlcNAc biosynthesis, prokaryotes, Fru-6P => UDP-GlcNAc (M00909)
- Thiamine salvage pathway, HMP/HET => TMP (M00899)
- UDP-MurNAc biosynthesis, Fru-6P => UDP-MurNAc (M00995)
